Pathway: Biosynthesis of secondary metabolites - Qipengyuania aurantiaca (part 2 of 2)
KEGG pathway qar01110
Organism: Qipengyuania aurantiaca (Prokaryotes > Bacteria > Alphaproteobacteria > Qipengyuania)
Genes are placed on KEGG's reference pathway by orthology. The organism may not use every step.
Only part of this genome's gene assignments is listed here.

Further reactions:
* L-Glutamate + L-Cysteine => gamma-L-Glutamyl-L-cysteine. ATP + L-Glutamate + L-Cysteine <=> ADP + Orthophosphate + gamma-L-Glutamyl-L-cysteine (R00894, EC 6.3.2.2). Catalysed by glutamate---cysteine ligase: K3148_10030.
* L-Histidine => Hercynine. L-Histidine + 3 S-Adenosyl-L-methionine + H+ <=> Hercynine + 3 S-Adenosyl-L-homocysteine (R01169, EC 2.1.1.44). Catalysed by L-histidine Nalpha-methyltransferase: egtD (K3148_00715).
* trans,trans-Farnesyl diphosphate <=> di-trans,poly-cis-Undecaprenyl diphosphate. trans,trans-Farnesyl diphosphate + 8 Isopentenyl diphosphate <=> di-trans,poly-cis-Undecaprenyl diphosphate + 8 Diphosphate (R06447, EC 2.5.1.31). Catalysed by undecaprenyl diphosphate synthase: uppS (K3148_10580).
* trans,trans-Farnesyl diphosphate <=> all-trans-Octaprenyl diphosphate. trans,trans-Farnesyl diphosphate + 5 Isopentenyl diphosphate <=> all-trans-Octaprenyl diphosphate + 5 Diphosphate (R09248, EC 2.5.1.90). Catalysed by octaprenyl-diphosphate synthase: K3148_10335.
* Acyl-carrier protein + Malonyl-CoA <=> Malonyl-[acyl-carrier protein]. Malonyl-CoA + Acyl-carrier protein <=> CoA + Malonyl-[acyl-carrier protein] (R01626, EC 2.3.1.39). Catalysed by [acyl-carrier-protein] S-malonyltransferase: fabD (K3148_13320).
* Acetyl-CoA <=> Malonyl-CoA. ATP + Acetyl-CoA + HCO3- <=> ADP + Orthophosphate + Malonyl-CoA (R00742, EC 6.4.1.2). Catalysed by acetyl-CoA carboxylase, biotin carboxylase subunit: accC (K3148_10210); acetyl-CoA carboxylase carboxyl transferase subunit alpha: K3148_10995; acetyl-CoA carboxylase carboxyl transferase subunit beta: accD (K3148_11765); acetyl-CoA carboxylase biotin carboxyl carrier protein: accB (K3148_10215).
* Acetaldehyde <=> Acetate. Acetaldehyde + NAD+ + H2O <=> Acetate + NADH + H+ (R00710, EC 1.2.1.3). Catalysed by aldehyde dehydrogenase (NAD+): K3148_07675.
* Acetate <=> Acetyl-CoA. ATP + Acetate + CoA <=> AMP + Diphosphate + Acetyl-CoA (R00235, EC 6.2.1.1). Catalysed by acetyl-CoA synthetase: acs (K3148_03895), acs (K3148_07630).
* Propanoyl-CoA + Acetyl-CoA <=> 2-Methylacetoacetyl-CoA. Propanoyl-CoA + Acetyl-CoA <=> CoA + 2-Methylacetoacetyl-CoA (R00927, EC 2.3.1.16). Catalysed by acetyl-CoA acyltransferase: K3148_01960, K3148_06115.
* cis-beta-D-Glucosyl-2-hydroxycinnamate <=> cis-2-Hydroxycinnamate. cis-beta-D-Glucosyl-2-hydroxycinnamate + H2O <=> cis-2-Hydroxycinnamate + D-Glucose (R04998, EC 3.2.1.21). Catalysed by beta-glucosidase: K3148_02995, K3148_08635.
* Malonyl-CoA <=> Dodecanoyl-[acyl-carrier protein]. Malonyl-CoA + Acetyl-CoA <=> Dodecanoyl-[acyl-carrier protein] (R11671). Catalysed by 3-oxoacyl-[acyl-carrier protein] reductase: K3148_08670, K3148_13165, fabG (K3148_13315); enoyl-[acyl-carrier protein] reductase I: fabI (K3148_05070), K3148_12800; [acyl-carrier-protein] S-malonyltransferase: fabD.
* Oxaloacetate <=> Phosphoenolpyruvate. ATP + Oxaloacetate <=> ADP + Phosphoenolpyruvate + CO2 (R00341, EC 4.1.1.49). Catalysed by phosphoenolpyruvate carboxykinase (ATP): K3148_09275.
* Pyruvate <=> Phosphoenolpyruvate. ATP + Pyruvate <=> ADP + Phosphoenolpyruvate (R00200, EC 2.7.1.40). Catalysed by pyruvate kinase: pyk (K3148_03980).
* Pyruvate <=> Acetyl-CoA. Pyruvate + CoA + NAD+ <=> Acetyl-CoA + CO2 + NADH + H+ (R00209, EC 1.2.1.104). Catalysed by pyruvate dehydrogenase E1 component subunit alpha: pdhA (K3148_12495); pyruvate dehydrogenase E1 component subunit beta: K3148_12490; dihydrolipoyl dehydrogenase: lpdA; pyruvate dehydrogenase E2 component (dihydrolipoyllysine-residue acetyltransferase): K3148_12300.
* Pyruvate <=> Acetyl-CoA. 2 Reduced ferredoxin + Acetyl-CoA + CO2 + 2 H+ <=> 2 Oxidized ferredoxin + Pyruvate + CoA (R01196, EC 1.2.7.11). Catalysed by 2-oxoglutarate/2-oxoacid ferredoxin oxidoreductase subunit alpha: K3148_13070; 2-oxoglutarate/2-oxoacid ferredoxin oxidoreductase subunit beta: K3148_13065.
* Sinapyl alcohol <=> Syringyl lignin (R03919, EC 1.11.1.21). Catalysed by catalase-peroxidase: katG (K3148_03675).
* L-Tyrosine <=> 3-(4-Hydroxyphenyl)pyruvate. L-Tyrosine + 2-Oxoglutarate <=> 3-(4-Hydroxyphenyl)pyruvate + L-Glutamate (R00734, EC 2.6.1.57, 2.6.1.9). Catalysed by histidinol-phosphate aminotransferase: hisC; aromatic-amino-acid transaminase: K3148_08415.
* Coniferyl alcohol <=> Guaiacyl lignin (R02596, EC 1.11.1.21). Catalysed by catalase-peroxidase: katG.
* 4-Coumaryl alcohol <=> p-Hydroxyphenyl lignin (R04007, EC 1.11.1.21). Catalysed by catalase-peroxidase: katG.
* all-trans-Neurosporene <=> beta-Zeacarotene (R04801, EC 5.5.1.19). Catalysed by lycopene beta-cyclase: crtY.
* Dimethylallyl diphosphate <=> tRNA containing 6-isopentenyladenosine. Dimethylallyl diphosphate + tRNA adenine <=> Diphosphate + tRNA containing 6-isopentenyladenosine (R01122, EC 2.5.1.75). Catalysed by tRNA dimethylallyltransferase: miaA (K3148_13710).
* Dimethylallyl diphosphate <=> 1-Hydroxy-2-methyl-2-butenyl 4-diphosphate. Dimethylallyl diphosphate + 2 Oxidized ferredoxin + H2O <=> 1-Hydroxy-2-methyl-2-butenyl 4-diphosphate + 2 Reduced ferredoxin + 2 H+ (R08210, EC 1.17.7.4). Catalysed by 4-hydroxy-3-methylbut-2-en-1-yl diphosphate reductase: ispH.
* Isochorismate <=> Salicylate. Isochorismate <=> Salicylate + Pyruvate (R06602, EC 4.2.99.21). Catalysed by isochorismate pyruvate lyase: K3148_11785.
* L-Valine <=> 3-Methyl-2-oxobutanoic acid. L-Valine + H2O + NAD+ <=> 3-Methyl-2-oxobutanoic acid + Ammonia + NADH + H+ (R01434, EC 1.4.1.9). Catalysed by leucine dehydrogenase: K3148_10635.
* L-Isoleucine <=> (S)-3-Methyl-2-oxopentanoic acid. L-Isoleucine + NAD+ + H2O <=> (S)-3-Methyl-2-oxopentanoic acid + Ammonia + NADH + H+ (R02196, EC 1.4.1.9). Catalysed by leucine dehydrogenase: K3148_10635.
* 2-Oxoglutarate <=> Succinyl-CoA. 2 Reduced ferredoxin + Succinyl-CoA + CO2 + 2 H+ <=> 2 Oxidized ferredoxin + 2-Oxoglutarate + CoA (R01197, EC 1.2.7.11, 1.2.7.3). Catalysed by 2-oxoglutarate/2-oxoacid ferredoxin oxidoreductase subunit alpha: K3148_13070; 2-oxoglutarate/2-oxoacid ferredoxin oxidoreductase subunit beta: K3148_13065.
* 2-Oxoglutarate <=> Succinyl-CoA. 2-Oxoglutarate + CoA + NAD+ <=> Succinyl-CoA + CO2 + NADH + H+ (R08549, EC 1.2.1.105). Catalysed by 2-oxoglutarate dehydrogenase E1 component: K3148_11375; dihydrolipoyl dehydrogenase: lpdA; 2-oxoglutarate dehydrogenase E2 component (dihydrolipoamide succinyltransferase): odhB (K3148_11370).
* L-Glutamate <=> 2-Oxoglutarate. 2 L-Glutamate + NADP+ <=> L-Glutamine + 2-Oxoglutarate + NADPH + H+ (R00114, EC 1.4.1.13). Catalysed by glutamate synthase (NADPH) large chain: gltB (K3148_06100); glutamate synthase (NADPH) small chain: K3148_06095.
* L-Glutamate <=> L-Glutamyl 5-phosphate. ATP + L-Glutamate <=> ADP + L-Glutamyl 5-phosphate (R00239, EC 2.7.2.11). Catalysed by glutamate 5-kinase: proB (K3148_09145), proB (K3148_13230).
* L-Glutamate <=> N-Acetyl-L-glutamate. Acetyl-CoA + L-Glutamate <=> CoA + N-Acetyl-L-glutamate (R00259, EC 2.3.1.1). Catalysed by glutamate N-acetyltransferase / amino-acid N-acetyltransferase: argJ (K3148_00425).
* N-Acetyl-L-glutamate <=> N-Acetyl-L-glutamate 5-phosphate. ATP + N-Acetyl-L-glutamate <=> ADP + N-Acetyl-L-glutamate 5-phosphate (R02649, EC 2.7.2.8). Catalysed by acetylglutamate kinase: argB (K3148_06550).
* Uroporphyrinogen I <=> Coproporphyrinogen I. Uroporphyrinogen I <=> Coproporphyrinogen I + 4 CO2 (R04972, EC 4.1.1.37). Catalysed by uroporphyrinogen decarboxylase: hemE.
* Heme <=> Heme O. Heme + H2O + trans,trans-Farnesyl diphosphate <=> Heme O + Diphosphate (R07411, EC 2.5.1.141). Catalysed by heme o synthase: K3148_09885.
* Heme O <=> Heme A. Heme O + H2O + 2 Acceptor <=> Heme A + 2 Reduced acceptor (R07412, EC 1.17.99.9). Catalysed by heme a synthase: K3148_05505.
* 3-Phospho-D-glycerate <=> 3-Phospho-D-glyceroyl phosphate. ATP + 3-Phospho-D-glycerate <=> ADP + 3-Phospho-D-glyceroyl phosphate (R01512, EC 2.7.2.3). Catalysed by phosphoglycerate kinase: K3148_00225.
* 3-Phospho-D-glycerate <=> 3-Phosphonooxypyruvate. 3-Phospho-D-glycerate + NAD+ <=> 3-Phosphonooxypyruvate + NADH + H+ (R01513, EC 1.1.1.95). Catalysed by D-3-phosphoglycerate dehydrogenase / 2-oxoglutarate reductase: serA (K3148_02425).
* L-Serine <=> Pyruvate. L-Serine <=> Pyruvate + Ammonia (R00220, EC 4.3.1.17, 4.3.1.19). Catalysed by L-serine dehydratase: K3148_06385; threonine dehydratase: K3148_00665, K3148_01795.
* L-Serine <=> O-Phospho-L-serine. O-Phospho-L-serine + H2O <=> L-Serine + Orthophosphate (R00582, EC 3.1.3.3). Catalysed by phosphoserine phosphatase: serB (K3148_13705).
* O-Phospho-L-serine <=> 3-Phosphonooxypyruvate. O-Phospho-L-serine + 2-Oxoglutarate <=> 3-Phosphonooxypyruvate + L-Glutamate (R04173, EC 2.6.1.52). Catalysed by phosphoserine aminotransferase: K3148_02430.
* L-Cystathionine <=> L-Homocysteine. L-Cystathionine + H2O <=> L-Homocysteine + Ammonia + Pyruvate (R01286, EC 4.4.1.13). Catalysed by cysteine-S-conjugate beta-lyase: metC (K3148_09125).
* L-Homocysteine <=> L-Methionine. 5-Methyltetrahydrofolate + L-Homocysteine <=> Tetrahydrofolate + L-Methionine (R00946, EC 2.1.1.13). Catalysed by 5-methyltetrahydrofolate--homocysteine methyltransferase: metH (K3148_02975).
* 2-(2'-Methylthio)ethylmalic acid <=> 3-(2'-Methylthio)ethylmalic acid (R08620, EC 4.2.1.170). Catalysed by 3-isopropylmalate/(R)-2-methylmalate dehydratase large subunit: leuC.
* 2-Oxo-5-methylthiopentanoic acid <=> Homomethionine. 2-Oxo-5-methylthiopentanoic acid + L-Amino acid <=> Homomethionine + 2-Oxo acid (R08622, EC 2.6.1.-). Catalysed by branched-chain amino acid aminotransferase: K3148_10895.
* 2-Phospho-D-glycerate <=> Phosphoenolpyruvate. 2-Phospho-D-glycerate <=> Phosphoenolpyruvate + H2O (R00658, EC 4.2.1.11). Catalysed by enolase 1/2/3: eno (K3148_11895).
* 2-Phospho-D-glycerate <=> 3-Phospho-D-glycerate (R01518, EC 5.4.2.11). Catalysed by 2,3-bisphosphoglycerate-dependent phosphoglycerate mutase: gpmA (K3148_04920).
* Ammonia <=> L-Glutamine. L-Glutamine + H2O <=> L-Glutamate + Ammonia (R00256, EC 3.5.1.2, 6.3.5.5). Catalysed by glutaminase: K3148_02455; carbamoyl-phosphate synthase large subunit: carB; carbamoyl-phosphate synthase small subunit: carA; phosphoribosylformylglycinamidine synthase subunit PurQ / glutaminase: purQ (K3148_09550).
* L-Proline <=> (S)-1-Pyrroline-5-carboxylate. L-Proline + NAD+ <=> (S)-1-Pyrroline-5-carboxylate + NADH + H+ (R01248, EC 1.5.1.2). Catalysed by pyrroline-5-carboxylate reductase: K3148_13235.
* L-Proline <=> (S)-1-Pyrroline-5-carboxylate. L-Proline + NADP+ <=> (S)-1-Pyrroline-5-carboxylate + NADPH + H+ (R01251, EC 1.5.1.2). Catalysed by pyrroline-5-carboxylate reductase: K3148_13235.
* L-Proline <=> (S)-1-Pyrroline-5-carboxylate. L-Proline + Quinone <=> (S)-1-Pyrroline-5-carboxylate + Hydroquinone (R01253, EC 1.5.5.2). Catalysed by RHH-type transcriptional regulator, proline utilization regulon repressor / proline dehydrogenase / delta 1-pyrroline-5-carboxylate dehydrogenase: putA (K3148_06330).
* ATP + Glycerol <=> ADP + sn-Glycerol 3-phosphate (R00847, EC 2.7.1.30). Catalysed by glycerol kinase: glpK (K3148_02575).
* Links D-Glyceraldehyde and D-Glycerate. D-Glyceraldehyde + NAD+ + H2O <=> D-Glycerate + NADH + H+ (R01752, EC 1.2.1.3). Catalysed by aldehyde dehydrogenase (NAD+): K3148_07675.
* CDP-diacylglycerol <=> Phosphatidylserine. CDP-diacylglycerol + L-Serine <=> CMP + Phosphatidylserine (R01800, EC 2.7.8.8). Catalysed by CDP-diacylglycerol---serine O-phosphatidyltransferase: K3148_10540.
* Phosphatidylserine <=> Phosphatidylethanolamine. Phosphatidylserine <=> Phosphatidylethanolamine + CO2 (R02055, EC 4.1.1.65). Catalysed by phosphatidylserine decarboxylase: asd (K3148_06805), K3148_10535.
* Phosphatidate <=> CDP-diacylglycerol. CTP + Phosphatidate <=> Diphosphate + CDP-diacylglycerol (R01799, EC 2.7.7.41). Catalysed by phosphatidate cytidylyltransferase: K3148_10585.
* Phosphatidate <=> 1-Acyl-sn-glycerol 3-phosphate. Phosphatidate + CoA <=> 1-Acyl-sn-glycerol 3-phosphate + Acyl-CoA (R02241, EC 2.3.1.51). Catalysed by 1-acyl-sn-glycerol-3-phosphate acyltransferase: K3148_06155.
* Links Triacylglycerol and 1,2-Diacyl-sn-glycerol. Triacylglycerol + CoA <=> 1,2-Diacyl-sn-glycerol + Acyl-CoA (R02251, EC 2.3.1.20). Catalysed by wax synthase / diacylglycerol O-acyltransferase: K3148_09635.
* ADP <=> ATP. ATP + NDP <=> ADP + Nucleoside triphosphate (R00331, EC 2.7.4.6). Catalysed by nucleoside-diphosphate kinase: ndk (K3148_01145).
* L-Glutamate 5-semialdehyde <=> L-Glutamyl 5-phosphate. L-Glutamate 5-semialdehyde + Orthophosphate + NADP+ <=> L-Glutamyl 5-phosphate + NADPH + H+ (R03313, EC 1.2.1.41). Catalysed by glutamate-5-semialdehyde dehydrogenase: K3148_13240.
* N-Acetyl-L-glutamate 5-semialdehyde <=> N-Acetyl-L-glutamate 5-phosphate. N-Acetyl-L-glutamate 5-semialdehyde + Orthophosphate + NADP+ <=> N-Acetyl-L-glutamate 5-phosphate + NADPH + H+ (R03443, EC 1.2.1.38). Catalysed by N-acetyl-gamma-glutamyl-phosphate reductase: argC (K3148_01745).
* L-Ornithine <=> Putrescine. L-Ornithine <=> Putrescine + CO2 (R00670, EC 4.1.1.17). Catalysed by ornithine decarboxylase: K3148_00640.
* S-Adenosylmethioninamine + Putrescine <=> Spermidine. S-Adenosylmethioninamine + Putrescine <=> 5'-Methylthioadenosine + Spermidine (R01920, EC 2.5.1.16). Catalysed by spermidine synthase: K3148_08790.
* sn-Glycerol 3-phosphate <=> Glycerone phosphate. sn-Glycerol 3-phosphate + NAD+ <=> Glycerone phosphate + NADH + H+ (R00842, EC 1.1.1.94). Catalysed by glycerol-3-phosphate dehydrogenase (NAD(P)+): K3148_01430.
* sn-Glycerol 3-phosphate <=> Glycerone phosphate. sn-Glycerol 3-phosphate + NADP+ <=> Glycerone phosphate + NADPH + H+ (R00844, EC 1.1.1.94). Catalysed by glycerol-3-phosphate dehydrogenase (NAD(P)+): K3148_01430.
* sn-Glycerol 3-phosphate <=> 1-Acyl-sn-glycerol 3-phosphate. Acyl phosphate + sn-Glycerol 3-phosphate <=> 1-Acyl-sn-glycerol 3-phosphate + Orthophosphate (R12241, EC 2.3.1.275). Catalysed by acyl phosphate:glycerol-3-phosphate acyltransferase: plsY (K3148_00590).
* D-Ribulose 5-phosphate <=> D-Xylulose 5-phosphate (R01529, EC 5.1.3.1). Catalysed by ribulose-phosphate 3-epimerase: rpe (K3148_05785).
* 2-Polyprenyl-6-methoxyphenol <=> 2-Polyprenyl-6-methoxy-1,4-benzoquinone. 2-Polyprenyl-6-methoxyphenol + Oxygen <=> 2-Polyprenyl-6-methoxy-1,4-benzoquinone + H2O (R08773, EC 1.14.13.-). Catalysed by 2-octaprenyl-6-methoxyphenol hydroxylase: K3148_01405.
* 2-Polyprenyl-6-methoxy-1,4-benzoquinone <=> 2-Polyprenyl-3-methyl-6-methoxy-1,4-benzoquinone. 2-Polyprenyl-6-methoxy-1,4-benzoquinone + S-Adenosyl-L-methionine <=> 2-Polyprenyl-3-methyl-6-methoxy-1,4-benzoquinone + S-Adenosyl-L-homocysteine (R08774). Catalysed by demethylmenaquinone methyltransferase / 2-methoxy-6-polyprenyl-1,4-benzoquinol methylase: K3148_06955.
* 2-Polyprenyl-3-methyl-6-methoxy-1,4-benzoquinone <=> 2-Polyprenyl-3-methyl-5-hydroxy-6-methoxy-1,4-benzoquinone. 2-Polyprenyl-3-methyl-6-methoxy-1,4-benzoquinone + Reduced acceptor + Oxygen <=> 2-Polyprenyl-3-methyl-5-hydroxy-6-methoxy-1,4-benzoquinone + Acceptor + H2O (R08775, EC 1.14.13.-). Catalysed by 3-demethoxyubiquinol 3-hydroxylase: K3148_05095.
* D-Fructose 1,6-bisphosphate <=> Glycerone phosphate + D-Glyceraldehyde 3-phosphate (R01068, EC 4.1.2.13). Catalysed by fructose-bisphosphate aldolase, class I: K3148_00215, K3148_03770.
* D-Glyceraldehyde 3-phosphate <=> Glycerone phosphate (R01015, EC 5.3.1.1). Catalysed by triosephosphate isomerase (TIM): tpiA (K3148_12570).
* D-Glyceraldehyde 3-phosphate <=> 3-Phospho-D-glyceroyl phosphate. D-Glyceraldehyde 3-phosphate + Orthophosphate + NAD+ <=> 3-Phospho-D-glyceroyl phosphate + NADH + H+ (R01061, EC 1.2.1.12). Catalysed by glyceraldehyde 3-phosphate dehydrogenase (phosphorylating): gap (K3148_00230).
* D-Glyceraldehyde 3-phosphate + D-Fructose 6-phosphate <=> D-Erythrose 4-phosphate + D-Xylulose 5-phosphate. D-Fructose 6-phosphate + D-Glyceraldehyde 3-phosphate <=> D-Erythrose 4-phosphate + D-Xylulose 5-phosphate (R01067, EC 2.2.1.1). Catalysed by transketolase: tkt (K3148_00235).
* D-Glyceraldehyde 3-phosphate + Sedoheptulose 7-phosphate <=> D-Xylulose 5-phosphate + D-Ribose 5-phosphate. Sedoheptulose 7-phosphate + D-Glyceraldehyde 3-phosphate <=> D-Ribose 5-phosphate + D-Xylulose 5-phosphate (R01641, EC 2.2.1.1). Catalysed by transketolase: tkt.
* D-Ribose 5-phosphate <=> 5-Phospho-alpha-D-ribose 1-diphosphate. ATP + D-Ribose 5-phosphate <=> AMP + 5-Phospho-alpha-D-ribose 1-diphosphate (R01049, EC 2.7.6.1). Catalysed by ribose-phosphate pyrophosphokinase: K3148_04730.
* D-Ribose 5-phosphate <=> D-Ribulose 5-phosphate (R01056, EC 5.3.1.6). Catalysed by ribose 5-phosphate isomerase B: rpiB (K3148_11815).
* D-Glyceraldehyde 3-phosphate + Sedoheptulose 7-phosphate <=> D-Erythrose 4-phosphate + D-Fructose 6-phosphate. Sedoheptulose 7-phosphate + D-Glyceraldehyde 3-phosphate <=> D-Erythrose 4-phosphate + D-Fructose 6-phosphate (R08575, EC 2.2.1.2). Catalysed by transaldolase: fsa (K3148_00985).
* D-Fructose 6-phosphate <=> D-Fructose 1,6-bisphosphate. D-Fructose 1,6-bisphosphate + H2O <=> D-Fructose 6-phosphate + Orthophosphate (R00762, EC 3.1.3.11). Catalysed by fructose-1,6-bisphosphatase II / sedoheptulose-1,7-bisphosphatase: glpX (K3148_04740).
* D-Fructose 6-phosphate <=> D-Fructose 1,6-bisphosphate. Diphosphate + D-Fructose 6-phosphate <=> Orthophosphate + D-Fructose 1,6-bisphosphate (R00764, EC 2.7.1.90). Catalysed by diphosphate-dependent phosphofructokinase: K3148_01945.
* 2-Oxoadipate <=> Glutaryl-CoA. 2-Oxoadipate + CoA + NAD+ <=> Glutaryl-CoA + CO2 + NADH + H+ (R01933, EC 1.2.1.-). Catalysed by dihydrolipoyl dehydrogenase: lpdA; 2-oxoglutarate dehydrogenase E2 component (dihydrolipoamide succinyltransferase): odhB.
* Glutaryl-CoA <=> Crotonoyl-CoA. Glutaryl-CoA + Electron-transferring flavoprotein <=> Crotonoyl-CoA + Reduced electron-transferring flavoprotein + CO2 (R02488, EC 1.3.8.6). Catalysed by glutaryl-CoA dehydrogenase: K3148_01465.
* Indole <=> L-Tryptophan. L-Serine + Indole <=> L-Tryptophan + H2O (R00674, EC 4.2.1.20). Catalysed by tryptophan synthase alpha chain: trpA; tryptophan synthase beta chain: trpB.
* S-Adenosyl-L-methionine <=> S-Adenosylmethioninamine. S-Adenosyl-L-methionine + H+ <=> S-Adenosylmethioninamine + CO2 (R00178, EC 4.1.1.50). Catalysed by S-adenosylmethionine decarboxylase: speD (K3148_08785).
* Agmatine <=> N-Carbamoylputrescine. Agmatine + H2O <=> N-Carbamoylputrescine + Ammonia (R01416, EC 3.5.3.12). Catalysed by agmatine deiminase: K3148_05960.
* Agmatine <=> N1-[(S)-3-amino-3-carboxypropyl]agmatine. N1-[(S)-3-amino-3-carboxypropyl]agmatine + NADP+ + H2O <=> Agmatine + L-Aspartate 4-semialdehyde + NADPH + H+ (R13291, EC 1.5.1.55). Catalysed by carboxyaminopropylagmatine dehydrogenase: K3148_00660.
* N1-[(S)-3-amino-3-carboxypropyl]agmatine <=> N1-(3-Aminopropyl)agmatine. N1-[(S)-3-amino-3-carboxypropyl]agmatine <=> N1-(3-Aminopropyl)agmatine + CO2 (R13284, EC 4.1.1.127). Catalysed by carboxyaminopropylagmatine decarboxylase: K3148_00645.
* Propanoyl-CoA <=> (S)-Methylmalonyl-CoA. ATP + Propanoyl-CoA + HCO3- <=> ADP + Orthophosphate + (S)-Methylmalonyl-CoA (R01859, EC 6.4.1.3). Catalysed by propionyl-CoA carboxylase alpha subunit: K3148_10960; propionyl-CoA carboxylase beta subunit: K3148_10910.
* Isocitrate <=> Oxalosuccinate. Isocitrate + NADP+ <=> Oxalosuccinate + NADPH + H+ (R01899, EC 1.1.1.42). Catalysed by isocitrate dehydrogenase: K3148_11640.
* Oxalosuccinate <=> 2-Oxoglutarate. Oxalosuccinate <=> 2-Oxoglutarate + CO2 (R00268, EC 1.1.1.42). Catalysed by isocitrate dehydrogenase: K3148_11640.
* (S)-Malate <=> Fumarate. (S)-Malate <=> Fumarate + H2O (R01082, EC 4.2.1.2). Catalysed by fumarate hydratase, class I: K3148_05445.
* alpha-D-Glucose 6-phosphate <=> beta-D-Glucose 6-phosphate (R02739, EC 5.3.1.9). Catalysed by glucose-6-phosphate isomerase: pgi (K3148_00545).
* beta-D-Glucose 6-phosphate <=> D-Glucono-1,5-lactone 6-phosphate. beta-D-Glucose 6-phosphate + NADP+ <=> D-Glucono-1,5-lactone 6-phosphate + NADPH + H+ (R02736, EC 1.1.1.363, 1.1.1.49). Catalysed by glucose-6-phosphate 1-dehydrogenase: zwf (K3148_02520).
* D-Glucono-1,5-lactone 6-phosphate <=> 6-Phospho-D-gluconate. D-Glucono-1,5-lactone 6-phosphate + H2O <=> 6-Phospho-D-gluconate (R02035, EC 3.1.1.31). Catalysed by 6-phosphogluconolactonase: K3148_02865.
* beta-D-Glucose 6-phosphate <=> D-Glucono-1,5-lactone 6-phosphate. beta-D-Glucose 6-phosphate + NAD+ <=> D-Glucono-1,5-lactone 6-phosphate + NADH + H+ (R10907, EC 1.1.1.363). Catalysed by glucose-6-phosphate 1-dehydrogenase: zwf.
* alpha-D-Glucose 6-phosphate <=> beta-D-Fructose 6-phosphate (R02740, EC 5.3.1.9). Catalysed by glucose-6-phosphate isomerase: pgi.
* alpha-D-Glucose 6-phosphate <=> D-Fructose 6-phosphate (R13199, EC 5.3.1.9). Catalysed by glucose-6-phosphate isomerase: pgi.
* D-Glucose 6-phosphate <=> D-Glucose. ATP + D-Glucose <=> ADP + D-Glucose 6-phosphate (R00299, EC 2.7.1.2). Catalysed by glucokinase: glk (K3148_02530).
* D-Glucose 6-phosphate <=> D-Fructose 6-phosphate (R00771, EC 5.3.1.9). Catalysed by glucose-6-phosphate isomerase: pgi.
* 1D-myo-Inositol 3-phosphate <=> myo-Inositol. 1D-myo-Inositol 3-phosphate + H2O <=> myo-Inositol + Orthophosphate (R01187, EC 3.1.3.25). Catalysed by myo-inositol-1(or 4)-monophosphatase: K3148_00175, K3148_04970.
* L-Homoserine <=> O-Succinyl-L-homoserine. Succinyl-CoA + L-Homoserine <=> CoA + O-Succinyl-L-homoserine (R01777, EC 2.3.1.46). Catalysed by homoserine O-acetyltransferase/O-succinyltransferase: K3148_06145.
* Succinate <=> Succinyl-CoA. ATP + Succinate + CoA <=> ADP + Orthophosphate + Succinyl-CoA (R00405, EC 6.2.1.5). Catalysed by succinyl-CoA synthetase alpha subunit: sucD (K3148_11380); succinyl-CoA synthetase beta subunit: sucC (K3148_04975).
* Succinate <=> Fumarate. Quinone + Succinate <=> Hydroquinone + Fumarate (R02164, EC 1.3.5.1). Catalysed by succinate dehydrogenase flavoprotein subunit: sdhA (K3148_13150); succinate dehydrogenase iron-sulfur subunit: K3148_12870; succinate dehydrogenase cytochrome b subunit: sdhC (K3148_13160); succinate dehydrogenase membrane anchor subunit: sdhD (K3148_13155).
* L-Threonine <=> Glycine. L-Threonine <=> Glycine + Acetaldehyde (R00751, EC 4.1.2.48). Catalysed by threonine aldolase: K3148_04885.
* L-Threonine <=> 2-Oxobutanoate. L-Threonine <=> 2-Oxobutanoate + Ammonia (R00996, EC 4.3.1.19). Catalysed by threonine dehydratase: K3148_00665, K3148_01795.
* (3R,2'S)-Myxol 2'-alpha-L-fucoside <=> (3S,2'S)-4-Ketomyxol 2'-alpha-L-fucoside. (3R,2'S)-Myxol 2'-alpha-L-fucoside + 2 Reduced acceptor + 2 Oxygen <=> (3S,2'S)-4-Ketomyxol 2'-alpha-L-fucoside + 2 Acceptor + 3 H2O (R07557, EC 1.14.99.64). Catalysed by beta-carotene/zeaxanthin 4-ketolase: K3148_08915.
* Links Echinenone and 3'-Hydroxyechinenone. Echinenone + 2 Reduced ferredoxin + H+ + Oxygen <=> 3'-Hydroxyechinenone + 2 Oxidized ferredoxin + H2O (R07561, EC 1.14.15.24). Catalysed by beta-carotene 3-hydroxylase: K3148_08920.
* Links 3'-Hydroxyechinenone and Phoenicoxanthin. 3'-Hydroxyechinenone + 2 Reduced acceptor + 2 Oxygen <=> Phoenicoxanthin + 2 Acceptor + 3 H2O (R07566, EC 1.14.99.64). Catalysed by beta-carotene/zeaxanthin 4-ketolase: K3148_08915.
* Links 3'-Hydroxyechinenone and Adonixanthin. 3'-Hydroxyechinenone + 2 Reduced ferredoxin + H+ + Oxygen <=> Adonixanthin + 2 Oxidized ferredoxin + H2O (R07569, EC 1.14.15.24). Catalysed by beta-carotene 3-hydroxylase: K3148_08920.
* Adonixanthin <=> Astaxanthin. Adonixanthin + 2 Reduced acceptor + 2 Oxygen <=> Astaxanthin + 2 Acceptor + 3 H2O (R07573, EC 1.14.99.64). Catalysed by beta-carotene/zeaxanthin 4-ketolase: K3148_08915.
* Echinenone <=> 3-Hydroxyechinenone. Echinenone + 2 Reduced ferredoxin + H+ + Oxygen <=> 3-Hydroxyechinenone + 2 Oxidized ferredoxin + H2O (R07562, EC 1.14.15.24). Catalysed by beta-carotene 3-hydroxylase: K3148_08920.
* 3-Hydroxyechinenone <=> Phoenicoxanthin. 3-Hydroxyechinenone + 2 Reduced acceptor + 2 Oxygen <=> Phoenicoxanthin + 2 Acceptor + 3 H2O (R07567, EC 1.14.99.63). Catalysed by beta-carotene/zeaxanthin 4-ketolase: K3148_08915.
* 3-Hydroxyechinenone <=> Adonixanthin. 3-Hydroxyechinenone + 2 Reduced ferredoxin + H+ + Oxygen <=> Adonixanthin + 2 Oxidized ferredoxin + H2O (R07570, EC 1.14.15.24). Catalysed by beta-carotene 3-hydroxylase: K3148_08920.
* Zeaxanthin <=> Adonixanthin. Zeaxanthin + 2 Reduced acceptor + 2 Oxygen <=> Adonixanthin + 2 Acceptor + 3 H2O (R07571, EC 1.14.99.64). Catalysed by beta-carotene/zeaxanthin 4-ketolase: K3148_08915.
* Links beta-Cryptoxanthin and 3'-Hydroxyechinenone. beta-Cryptoxanthin + 2 Reduced acceptor + 2 Oxygen <=> 3'-Hydroxyechinenone + 2 Acceptor + 3 H2O (R07564, EC 1.14.99.63). Catalysed by beta-carotene/zeaxanthin 4-ketolase: K3148_08915.
* beta-Cryptoxanthin <=> 3-Hydroxyechinenone. beta-Cryptoxanthin + 2 Reduced acceptor + 2 Oxygen <=> 3-Hydroxyechinenone + 2 Acceptor + 3 H2O (R07565, EC 1.14.99.64). Catalysed by beta-carotene/zeaxanthin 4-ketolase: K3148_08915.
* Penicillin <=> Penicilloic acid. Penicillin + H2O <=> Penicilloic acid (R06363, EC 3.5.2.6). Catalysed by beta-lactamase class A: bla (K3148_03535), K3148_04220, K3148_13185.
* Fe-coproporphyrin III <=> Coproporphyrin III. Fe-coproporphyrin III + 2 H+ <=> Coproporphyrin III + Fe2+ (R11329, EC 4.99.1.9). Catalysed by protoporphyrin/coproporphyrin ferrochelatase: hemH.
* Aminofructose 6-phosphate <=> Iminoerythrose 4-phosphate. Aminofructose 6-phosphate + D-Ribose 5-phosphate <=> Iminoerythrose 4-phosphate + Sedoheptulose 7-phosphate (R06590, EC 2.2.1.1). Catalysed by transketolase: tkt.
* AMP <=> ADP. ATP + AMP <=> 2 ADP (R00127, EC 2.7.4.3). Catalysed by adenylate kinase: K3148_11270.
* IMP <=> 1-(5'-Phosphoribosyl)-5-formamido-4-imidazolecarboxamide. IMP + H2O <=> 1-(5'-Phosphoribosyl)-5-formamido-4-imidazolecarboxamide (R01127, EC 3.5.4.10). Catalysed by phosphoribosylaminoimidazolecarboxamide formyltransferase / IMP cyclohydrolase: purH (K3148_05795).
* IMP <=> Xanthosine 5'-phosphate. IMP + NAD+ + H2O <=> Xanthosine 5'-phosphate + NADH + H+ (R01130, EC 1.1.1.205). Catalysed by IMP dehydrogenase: guaB (K3148_13095).
* Xanthosine 5'-phosphate <=> Xanthosine. Xanthosine 5'-phosphate + H2O <=> Xanthosine + Orthophosphate (R02719, EC 3.1.3.5). Catalysed by 5'/3'-nucleotidase: surE (K3148_02490).
* L-Asparagine <=> L-Aspartate. L-Asparagine + H2O <=> L-Aspartate + Ammonia (R00485, EC 3.5.1.1). Catalysed by L-asparaginase: K3148_09195; L-asparaginase / beta-aspartyl-peptidase: K3148_03540, K3148_08370.
* Sulfate <=> Adenylyl sulfate. ATP + Sulfate <=> Diphosphate + Adenylyl sulfate (R00529, EC 2.7.7.4). Catalysed by bifunctional enzyme CysN/CysC: cysN (K3148_01510); sulfate adenylyltransferase subunit 2: cysD (K3148_01515).
* N-Acetylornithine <=> L-Ornithine. N-Acetylornithine + H2O <=> Acetate + L-Ornithine (R00669, EC 3.5.1.16). Catalysed by acetylornithine deacetylase: argE (K3148_10860).
* Ethanol <=> Acetaldehyde. Ethanol + NAD+ <=> Acetaldehyde + NADH + H+ (R00754, EC 1.1.1.1). Catalysed by S-(hydroxymethyl)glutathione dehydrogenase / alcohol dehydrogenase: K3148_03345, K3148_06925.
* 5-Phosphoribosylamine <=> 5-Phospho-alpha-D-ribose 1-diphosphate. 5-Phosphoribosylamine + Diphosphate + L-Glutamate <=> L-Glutamine + 5-Phospho-alpha-D-ribose 1-diphosphate + H2O (R01072, EC 2.4.2.14). Catalysed by amidophosphoribosyltransferase: purF (K3148_13020).
* L-Leucine <=> 4-Methyl-2-oxopentanoate. L-Leucine + H2O + NAD+ <=> 4-Methyl-2-oxopentanoate + Ammonia + NADH + H+ (R01088, EC 1.4.1.9). Catalysed by leucine dehydrogenase: K3148_10635.
* L-Leucine <=> 4-Methyl-2-oxopentanoate. L-Leucine + 2-Oxoglutarate <=> 4-Methyl-2-oxopentanoate + L-Glutamate (R01090, EC 2.6.1.42). Catalysed by branched-chain amino acid aminotransferase: K3148_10895.
* Butanoyl-CoA <=> Crotonoyl-CoA. Butanoyl-CoA + FAD <=> FADH2 + Crotonoyl-CoA (R01175, EC 1.3.8.7). Catalysed by acyl-CoA dehydrogenase: K3148_03340, K3148_04205.
* beta-D-Glucose <=> beta-D-Glucose 6-phosphate. ATP + beta-D-Glucose <=> ADP + beta-D-Glucose 6-phosphate (R01600, EC 2.7.1.2). Catalysed by glucokinase: glk.
* Apo-[acyl-carrier protein] <=> Acyl-carrier protein. CoA + Apo-[acyl-carrier protein] <=> Adenosine 3',5'-bisphosphate + Acyl-carrier protein (R01625, EC 2.7.8.7). Catalysed by holo-[acyl-carrier protein] synthase: acpS (K3148_09845).
* alpha-D-Glucose <=> alpha-D-Glucose 6-phosphate. ATP + alpha-D-Glucose <=> ADP + alpha-D-Glucose 6-phosphate (R01786, EC 2.7.1.2). Catalysed by glucokinase: glk.
* N-Acetylornithine <=> N-Acetyl-L-glutamate 5-semialdehyde. N-Acetylornithine + 2-Oxoglutarate <=> N-Acetyl-L-glutamate 5-semialdehyde + L-Glutamate (R02283, EC 2.6.1.11). Catalysed by acetylornithine/N-succinyldiaminopimelate aminotransferase: K3148_04590.
* Prunasin <=> Mandelonitrile. Prunasin + H2O <=> Mandelonitrile + D-Glucose (R02558, EC 3.2.1.21). Catalysed by beta-glucosidase: K3148_02995, K3148_08635.
* Long-chain alcohol <=> Wax ester. Long-chain acyl-CoA + Long-chain alcohol <=> CoA + Wax ester (R13459, EC 2.3.1.75). Catalysed by wax synthase / diacylglycerol O-acyltransferase: K3148_09635.
* Prunasin <=> Amygdalin. Prunasin + D-Glucose <=> Amygdalin + H2O (R02985, EC 3.2.1.21). Catalysed by beta-glucosidase: K3148_02995, K3148_08635.
* (S)-3-Hydroxybutanoyl-CoA <=> Crotonoyl-CoA. (S)-3-Hydroxybutanoyl-CoA <=> Crotonoyl-CoA + H2O (R03026, EC 4.2.1.17). Catalysed by enoyl-CoA hydratase: K3148_02935.
* (S)-2-Methylbutanoyl-CoA <=> 2-Methylbut-2-enoyl-CoA. (S)-2-Methylbutanoyl-CoA + Acceptor <=> 2-Methylbut-2-enoyl-CoA + Reduced acceptor (R03172, EC 1.3.8.7). Catalysed by acyl-CoA dehydrogenase: K3148_03340, K3148_04205.
* Links (S)-2-Methylbutanoyl-CoA and CoA. (S)-2-Methylbutanoyl-CoA + Enzyme N6-(dihydrolipoyl)lysine <=> CoA + [Dihydrolipoyllysine-residue (2-methylpropanoyl)transferase] S-(2-methylbutanoyl)dihydrolipoyllysine (R03174, EC 2.3.1.168). Catalysed by 2-oxoisovalerate dehydrogenase E2 component (dihydrolipoyl transacylase): K3148_00270.
* 5-Phosphoribosylamine <=> 5'-Phosphoribosylglycinamide. ATP + 5-Phosphoribosylamine + Glycine <=> ADP + Orthophosphate + 5'-Phosphoribosylglycinamide (R04144, EC 6.3.4.13). Catalysed by phosphoribosylamine---glycine ligase: purD (K3148_05640).
* 5'-Phosphoribosyl-N-formylglycinamide <=> 2-(Formamido)-N1-(5'-phosphoribosyl)acetamidine. ATP + 5'-Phosphoribosyl-N-formylglycinamide + L-Glutamine + H2O <=> ADP + Orthophosphate + 2-(Formamido)-N1-(5'-phosphoribosyl)acetamidine + L-Glutamate (R04463, EC 6.3.5.3). Catalysed by phosphoribosylformylglycinamidine synthase subunit PurS: purS (K3148_09555); phosphoribosylformylglycinamidine synthase subunit PurQ / glutaminase: purQ; phosphoribosylformylglycinamidine synthase subunit PurL: purL (K3148_13680).
* 2-(Formamido)-N1-(5'-phosphoribosyl)acetamidine <=> Aminoimidazole ribotide. ATP + 2-(Formamido)-N1-(5'-phosphoribosyl)acetamidine <=> ADP + Orthophosphate + Aminoimidazole ribotide (R04208, EC 6.3.3.1). Catalysed by phosphoribosylformylglycinamidine cyclo-ligase: purM (K3148_01120).
* Aminoimidazole ribotide <=> 5-Carboxyamino-1-(5-phospho-D-ribosyl)imidazole. ATP + Aminoimidazole ribotide + HCO3- <=> ADP + Orthophosphate + 5-Carboxyamino-1-(5-phospho-D-ribosyl)imidazole (R07404, EC 6.3.4.18). Catalysed by 5-(carboxyamino)imidazole ribonucleotide synthase: K3148_04930.
* 5-Carboxyamino-1-(5-phospho-D-ribosyl)imidazole <=> 1-(5-Phospho-D-ribosyl)-5-amino-4-imidazolecarboxylate (R07405, EC 5.4.99.18). Catalysed by 5-(carboxyamino)imidazole ribonucleotide mutase: purE (K3148_04925).
* 1-(5-Phospho-D-ribosyl)-5-amino-4-imidazolecarboxylate <=> 1-(5'-Phosphoribosyl)-5-amino-4-(N-succinocarboxamide)-imidazole. ATP + 1-(5-Phospho-D-ribosyl)-5-amino-4-imidazolecarboxylate + L-Aspartate <=> ADP + Orthophosphate + 1-(5'-Phosphoribosyl)-5-amino-4-(N-succinocarboxamide)-imidazole (R04591, EC 6.3.2.6). Catalysed by phosphoribosylaminoimidazole-succinocarboxamide synthase: K3148_09580.
* 1-(5'-Phosphoribosyl)-5-amino-4-(N-succinocarboxamide)-imidazole <=> 1-(5'-Phosphoribosyl)-5-amino-4-imidazolecarboxamide. 1-(5'-Phosphoribosyl)-5-amino-4-(N-succinocarboxamide)-imidazole <=> Fumarate + 1-(5'-Phosphoribosyl)-5-amino-4-imidazolecarboxamide (R04559, EC 4.3.2.2). Catalysed by adenylosuccinate lyase: purB (K3148_13575).
* 1-(5'-Phosphoribosyl)-5-amino-4-imidazolecarboxamide <=> 1-(5'-Phosphoribosyl)-5-formamido-4-imidazolecarboxamide. 10-Formyltetrahydrofolate + 1-(5'-Phosphoribosyl)-5-amino-4-imidazolecarboxamide <=> Tetrahydrofolate + 1-(5'-Phosphoribosyl)-5-formamido-4-imidazolecarboxamide (R04560, EC 2.1.2.3). Catalysed by phosphoribosylaminoimidazolecarboxamide formyltransferase / IMP cyclohydrolase: purH.
* 5'-Phosphoribosylglycinamide <=> 5'-Phosphoribosyl-N-formylglycinamide. Formate + ATP + 5'-Phosphoribosylglycinamide <=> ADP + Orthophosphate + 5'-Phosphoribosyl-N-formylglycinamide (R06974, EC 6.3.1.21). Catalysed by phosphoribosylglycinamide formyltransferase 2: purT (K3148_07035).
* (2S,3S)-3-Hydroxy-2-methylbutanoyl-CoA <=> 2-Methylbut-2-enoyl-CoA. (2S,3S)-3-Hydroxy-2-methylbutanoyl-CoA <=> 2-Methylbut-2-enoyl-CoA + H2O (R04204, EC 4.2.1.17). Catalysed by enoyl-CoA hydratase: K3148_02935.
* 2-Octaprenyl-6-methoxy-1,4-benzoquinone <=> 2-Octaprenyl-3-methyl-6-methoxy-1,4-benzoquinone. 2-Octaprenyl-6-methoxy-1,4-benzoquinone + S-Adenosyl-L-methionine <=> 2-Octaprenyl-3-methyl-6-methoxy-1,4-benzoquinone + S-Adenosyl-L-homocysteine (R04990). Catalysed by demethylmenaquinone methyltransferase / 2-methoxy-6-polyprenyl-1,4-benzoquinol methylase: K3148_06955.
* 2-Octaprenyl-3-methyl-5-hydroxy-6-methoxy-1,4-benzoquinone <=> Ubiquinone-8. 2-Octaprenyl-3-methyl-5-hydroxy-6-methoxy-1,4-benzoquinone + S-Adenosyl-L-methionine <=> Ubiquinone-8 + S-Adenosyl-L-homocysteine (R05614, EC 2.1.1.64). Catalysed by 2-polyprenyl-6-hydroxyphenyl methylase / 3-demethylubiquinone-9 3-methyltransferase: ubiG.
* UDP-glucose <=> D-Glucose 1-phosphate. UTP + D-Glucose 1-phosphate <=> Diphosphate + UDP-glucose (R00289, EC 2.7.7.9). Catalysed by UTP--glucose-1-phosphate uridylyltransferase: galU (K3148_06010).
* UDP-glucose <=> Sucrose 6'-phosphate. UDP-glucose + D-Fructose 6-phosphate <=> UDP + Sucrose 6'-phosphate (R00766, EC 2.4.1.14). Catalysed by sucrose-phosphate synthase: K3148_03875.
* Sucrose <=> D-Fructose. Sucrose + H2O <=> D-Fructose + D-Glucose (R00801, EC 3.2.1.20). Catalysed by alpha-glucosidase: K3148_01555, K3148_01560.
* UDP-glucose <=> alpha,alpha'-Trehalose 6-phosphate. UDP-glucose + alpha-D-Glucose 6-phosphate <=> UDP + alpha,alpha'-Trehalose 6-phosphate (R02737, EC 2.4.1.15). Catalysed by trehalose 6-phosphate synthase: K3148_00695.
* alpha,alpha'-Trehalose 6-phosphate <=> alpha,alpha-Trehalose. alpha,alpha'-Trehalose 6-phosphate + H2O <=> alpha,alpha-Trehalose + Orthophosphate (R02778, EC 3.1.3.12). Catalysed by trehalose 6-phosphate phosphatase: otsB (K3148_00705).
* (S)-3-Methyl-2-oxopentanoic acid + Enzyme N6-(lipoyl)lysine <=> [Dihydrolipoyllysine-residue (2-methylpropanoyl)transferase] S-(2-methylbutanoyl)dihydrolipoyllysine + CO2 (R04225, EC 1.2.4.4). Catalysed by 2-oxoisovalerate dehydrogenase E1 component subunit alpha: K3148_00285; 2-oxoisovalerate dehydrogenase E1 component subunit beta: K3148_00280.
* Prephytoene diphosphate <=> all-trans-Phytoene + Diphosphate (R07270, EC 2.5.1.32). Catalysed by 15-cis-phytoene synthase: K3148_02835.
* Enzyme N6-(dihydrolipoyl)lysine + NAD+ <=> Enzyme N6-(lipoyl)lysine + NADH + H+ (R07618, EC 1.8.1.4). Catalysed by dihydrolipoyl dehydrogenase: lpdA.

Other genes on the map:
* ppdK (K3148_12035): pyruvate, phosphate dikinase [K01006; EC 2.7.9.1]
* plsX (K3148_00910): phosphate acyltransferase PlsX [K03621; EC 2.3.1.274]
* aguB (K3148_08020): N-carbamoylputrescine amidase [K12251; EC 3.5.1.53]

Modules complete in this genome:
* Valine/isoleucine biosynthesis, pyruvate => valine / 2-oxobutanoate => isoleucine (M00019)
* Cysteine biosynthesis, serine => cysteine (M00021)
* Shikimate pathway, phosphoenolpyruvate + erythrose-4P => chorismate (M00022)
* Tryptophan biosynthesis, chorismate => tryptophan (M00023)
* Phenylalanine biosynthesis, chorismate => phenylpyruvate => phenylalanine (M00024)
* Histidine biosynthesis, PRPP => histidine (M00026)
* Glyoxylate cycle (M00012)
* Threonine biosynthesis, aspartate => homoserine => threonine (M00018)
* Lycopene biosynthesis, geranylgeranyl-PP => lycopene (M00097)
* Leucine biosynthesis, 2-oxoisovalerate => 2-oxoisocaproate (M00432)
* Astaxanthin biosynthesis, beta-carotene => astaxanthin (M01044)
* Zeaxanthin biosynthesis, lycopene => beta-carotene => zeaxanthin (M01045)
